Reactions with no subsystem in Streptomyces lydicus (part 1 of 2)
Subsystem of KBase model GCF_001729485.1, a genome-scale metabolic model of Streptomyces lydicus. It holds 236 reactions and 301 genes.

1. FACOAL160(ISO), EC 6.2.1.3
   ATP + CoA + fa6 → PPi + AMP + fa6coa  (cytosol)
   Genes: SL103_RS13405 and SL103_RS13915 and SL103_RS15680 and SL103_RS10940 and SL103_RS26590 and SL103_RS02730 and SL103_RS13380 and SL103_RS21610 and SL103_RS06260 and SL103_RS22270 and SL103_RS25325 and SL103_RS02575 and SL103_RS08195 and SL103_RS15665 and SL103_RS12555 and SL103_RS17360 and SL103_RS33910 and SL103_RS20355 and SL103_RS26545 and SL103_RS08610 and SL103_RS01750 and SL103_RS16150 and SL103_RS25280 and SL103_RS05150 and SL103_RS16495 and SL103_RS24075 and SL103_RS23290 and SL103_RS05070 and SL103_RS02740 and SL103_RS13375

2. isohexadecanoyl-1-acylglycerol-3-phosphate O-acyltransferase, EC 2.3.1.51
   fa6coa + 1-isohexadecanoyl-sn-glycerol 3-phosphate → CoA + H+ + 1,2-diisohexadecanoyl-sn-glycerol 3-phosphate  (cytosol)
   Genes: SL103_RS11680 and SL103_RS08165 and SL103_RS12685 and SL103_RS28055 and SL103_RS20660 and SL103_RS08655

3. isohexadecanoyl-phosphatidate cytidylyltransferase, EC 2.7.7.41
   CTP + 1,2-diisohexadecanoyl-sn-glycerol 3-phosphate ⇌ PPi + H+ + CDP-1,2-diisohexadecanoylglycerol  (cytosol)
   Genes: SL103_RS27775

4. isohexadecanoyl-CDPdiacylglycerol-serine O-phosphatidyltransferase, EC 2.7.8.8
   L-Serine + CDP-1,2-diisohexadecanoylglycerol → CMP + 2 H+ + Diisohexadecanoylphosphatidylserine  (cytosol)
   Genes: SL103_RS24390

5. isohexadecanoyl-phosphatidylserine decarboxylase, EC 4.1.1.65
   2 H+ + Diisohexadecanoylphosphatidylserine ⇌ CO2 + Diisohexadecanoylphosphatidylethanolamine  (cytosol)
   Genes: SL103_RS24385

6. isohexadecanoyl-CDPdiacylglycerol:sn-glycerol-3-phosphate 3-phosphatidyltransferase, EC 2.7.8.5
   Glycerol-3-phosphate + CDP-1,2-diisohexadecanoylglycerol ⇌ CMP + Diisohexadecanoylphosphatidylglycerophosphate  (cytosol)
   Genes: SL103_RS13735 and SL103_RS23650 and SL103_RS11900 and SL103_RS27330

7. 14-methyl-pentadecanoyl-ACP:[acyl-carrier-protein] transferase, EC 2.3.1.0
   CoA + 2 H+ + 14-methyl-pentadecanoyl-ACP ⇌ fa6coa + ACP  (cytosol)
   Genes: SL103_RS02935 and SL103_RS03125 and SL103_RS12485 and SL103_RS16490 and SL103_RS03120 and SL103_RS12490 and SL103_RS06970

8. [Acyl-carrier-protein] acetyltransferase
   CoA + Myristoyl-ACP ⇌ Myristoyl-CoA + ACP  (cytosol)
   Genes: SL103_RS02935 and SL103_RS03125 and SL103_RS12485 and SL103_RS16490 and SL103_RS03120 and SL103_RS12490 and SL103_RS06970

9. myristoyl-1-acylglycerol-3-phosphate O-acyltransferase, EC 2.3.1.51
   H+ + Myristoyl-CoA + 1-tetradecanoyl-sn-glycerol 3-phosphate → CoA + 1,2-ditetradecanoyl-sn-glycerol 3-phosphate  (cytosol)
   Genes: SL103_RS11680 and SL103_RS08165 and SL103_RS12685 and SL103_RS28055 and SL103_RS20660 and SL103_RS08655

10. stearyl-ACP:[acyl-carrier-protein] transferase, EC 2.3.1.3
   CoA + H+ + Octodecanoyl-ACP ⇌ strcoa + ACP  (cytosol)
   Genes: SL103_RS02935 and SL103_RS03125 and SL103_RS12485 and SL103_RS16490 and SL103_RS03120 and SL103_RS12490 and SL103_RS06970

11. stearoyl-1-acylglycerol-3-phosphate O-acyltransferase, EC 2.3.1.51
   H+ + strcoa + 1-octadecanoyl-sn-glycerol 3-phosphate → CoA + 1,2-dioctadecanoyl-sn-glycerol 3-phosphate  (cytosol)
   Genes: SL103_RS11680 and SL103_RS08165 and SL103_RS12685 and SL103_RS28055 and SL103_RS20660 and SL103_RS08655

12. 13-methyl-tetra-decanoyl-ACP:[acyl-carrier-protein] transferase, EC 2.3.1.0
   CoA + 2 H+ + 13-methyl-tetra-decanoyl-ACP ⇌ fa3coa + ACP  (cytosol)
   Genes: SL103_RS02935 and SL103_RS03125 and SL103_RS12485 and SL103_RS16490 and SL103_RS03120 and SL103_RS12490 and SL103_RS06970

13. isopentadecanoyl-1-acylglycerol-3-phosphate O-acyltransferase, EC 2.3.1.51
   fa3coa + 1-isopentadecanoyl-sn-glycerol 3-phosphate → CoA + H+ + 1,2-diisopentadecanoyl-sn-glycerol 3-phosphate  (cytosol)
   Genes: SL103_RS11680 and SL103_RS08165 and SL103_RS12685 and SL103_RS28055 and SL103_RS20660 and SL103_RS08655

14. isopentadecanoyl-phosphatidate cytidylyltransferase, EC 2.7.7.41
   CTP + 1,2-diisopentadecanoyl-sn-glycerol 3-phosphate ⇌ PPi + H+ + CDP-1,2-diisopentadecanoylglycerol  (cytosol)
   Genes: SL103_RS27775

15. isopentadecanoyl-CDPdiacylglycerol:sn-glycerol-3-phosphate 3-phosphatidyltransferase, EC 2.7.8.5
   Glycerol-3-phosphate + CDP-1,2-diisopentadecanoylglycerol ⇌ CMP + Diisopentadecanoylphosphatidylglycerophosphate  (cytosol)
   Genes: SL103_RS13735 and SL103_RS23650 and SL103_RS11900 and SL103_RS27330

16. isopentadecanoyl-CDPdiacylglycerol-serine O-phosphatidyltransferase, EC 2.7.8.8
   L-Serine + CDP-1,2-diisopentadecanoylglycerol → CMP + 2 H+ + Diisopentadecanoylphosphatidylserine  (cytosol)
   Genes: SL103_RS24390

17. isopentadecanoyl-phosphatidylserine decarboxylase, EC 4.1.1.65
   2 H+ + Diisopentadecanoylphosphatidylserine ⇌ CO2 + Diisopentadecanoylphosphatidylethanolamine  (cytosol)
   Genes: SL103_RS24385

18. 2-methylbutanoyl-CoA:[acyl-carrier-protein] transferase, EC 2.3.1.0
   2-Methylbutyryl-CoA + ACP ⇌ CoA + H+ + 2-methylbutyryl-ACP  (cytosol)
   Genes: SL103_RS02935 and SL103_RS03125 and SL103_RS12485 and SL103_RS16490 and SL103_RS03120 and SL103_RS12490 and SL103_RS06970

19. 4-methyl-3-oxo-hexanoyl-ACP:malonyl-[acyl-carrier-protein] C-acyltransferase (decarboxylating), EC 2.3.1.0
   Malonyl-acyl-carrierprotein- + 2-methylbutyryl-ACP → CO2 + ACP + 4-methyl-3-oxo-hexanoyl-ACP  (cytosol)
   Genes: SL103_RS22215 and SL103_RS17850 and SL103_RS29530 and SL103_RS06955 and SL103_RS02930 and SL103_RS17085 and SL103_RS00700 and SL103_RS21285 and SL103_RS06965

20. 2-methylpropionyl-CoA:[acyl-carrier-protein] transferase, EC 2.3.1.0
   Isobutyryl-CoA + ACP ⇌ CoA + H+ + isobutyryl-ACP  (cytosol)
   Genes: SL103_RS02935 and SL103_RS03125 and SL103_RS12485 and SL103_RS16490 and SL103_RS03120 and SL103_RS12490 and SL103_RS06970

21. 2-methylpropionyl-ACP:malonyl-[acyl-carrier-protein] C-acyltransferase (decarboxylating), EC 2.3.1.0
   Malonyl-acyl-carrierprotein- + isobutyryl-ACP → CO2 + ACP + 4-methyl-3-oxo-pentanoyl-ACP  (cytosol)
   Genes: SL103_RS22215 and SL103_RS17850 and SL103_RS29530 and SL103_RS06955 and SL103_RS02930 and SL103_RS17085 and SL103_RS00700 and SL103_RS21285 and SL103_RS06965

22. 14-methyl-hexa-decanoyl-ACP:[acyl-carrier-protein] transferase, EC 2.3.1.0
   CoA + 2 H+ + 14-methyl-hexa-decanoyl-ACP ⇌ fa12coa + ACP  (cytosol)
   Genes: SL103_RS02935 and SL103_RS03125 and SL103_RS12485 and SL103_RS16490 and SL103_RS03120 and SL103_RS12490 and SL103_RS06970

23. anteisoheptadecanoyl-1-acylglycerol-3-phosphate O-acyltransferase, EC 2.3.1.51
   fa12coa + 1-anteisoheptadecanoyl-sn-glycerol 3-phosphate → CoA + H+ + 1,2-dianteisoheptadecanoyl-sn-glycerol 3-phosphate  (cytosol)
   Genes: SL103_RS11680 and SL103_RS08165 and SL103_RS12685 and SL103_RS28055 and SL103_RS20660 and SL103_RS08655

24. anteisoheptadecanoyl-phosphatidate cytidylyltransferase, EC 2.7.7.41
   CTP + 1,2-dianteisoheptadecanoyl-sn-glycerol 3-phosphate ⇌ PPi + H+ + CDP-1,2-dianteisoheptadecanoylglycerol  (cytosol)
   Genes: SL103_RS27775

25. anteisoheptadecanoyl-CDPdiacylglycerol-serine O-phosphatidyltransferase, EC 2.7.8.8
   L-Serine + CDP-1,2-dianteisoheptadecanoylglycerol → CMP + 2 H+ + Dianteisoheptadecanoylphosphatidylserine  (cytosol)
   Genes: SL103_RS24390

26. anteisoheptadecanoyl-phosphatidylserine decarboxylase, EC 4.1.1.65
   2 H+ + Dianteisoheptadecanoylphosphatidylserine ⇌ CO2 + Dianteisoheptadecanoylphosphatidylethanolamine  (cytosol)
   Genes: SL103_RS24385

27. GramNegativeBiomass auto biomass
   35.5403 H2O + 40.1102 ATP + 0.00309647 NAD + 0.00309647 NADP + 0.00309647 CoA + 0.00309647 FAD + 0.00309647 Pyridoxal phosphate + 0.00309647 S-Adenosyl-L-methionine + 0.219088 L-Glutamate + 0.00309647 Heme + 0.00309647 Mn2+ + 0.50987 Glycine + 0.00309647 Zn2+ + 0.427934 L-Alanine + 0.135407 GTP + 0.285438 L-Lysine + 0.200831 L-Aspartate + 0.00309647 GSH + 0.00309647 Sulfate + 0.246697 L-Arginine + 0.0841036 CTP + 0.219088 L-Glutamine + 0.179456 L-Serine + 0.00309647 TPP + 0.00309647 Cu2+ + 0.127801 L-Methionine + 0.0908319 UTP + 0.00309647 Ca2+ + 0.0472019 L-Tryptophan + 0.154519 L-Phenylalanine + 0.120677 L-Tyrosine + 0.0761465 L-Cysteine + 0.00309647 Tetrahydrofolate + 0.00309647 Cl- + 0.375389 L-Leucine + 0.00890545 dATP + 0.00309647 Putrescine + 0.0792636 L-Histidine + 0.184355 L-Proline + 0.200831 L-Asparagine + 0.00309647 Co2+ + 0.352233 L-Valine + 0.211073 L-Threonine + 0.00309647 Calomide + 0.00309647 10-Formyltetrahydrofolate + 0.00309647 K+ + 0.00309647 Riboflavin + 0.0231285 dGTP + 0.00309647 Mg + 0.00309647 Spermidine + 0.241799 L-Isoleucine + 0.00309647 5-Methyltetrahydrofolate + 0.0231285 dCTP + 0.00890545 TTP + 0.00309647 Siroheme + 0.0250106 Bactoprenyl diphosphate + 0.00309647 Fe2+ + 0.00309647 fe3 + 0.00309647 ACP + 0.00309647 2-Demethylmenaquinone 8 + 0.0250106 core oligosaccharide lipid A + 0.00309647 Menaquinone 8 + 0.010648 phosphatidylethanolamine dioctadecanoyl + 0.010648 Phosphatidylglycerol dioctadecanoyl + 0.00309647 Ubiquinone-8 + 0.0250106 Peptidoglycan polymer (n subunits) + 0.010648 Diisoheptadecanoylphosphatidylethanolamine + 0.010648 Dianteisoheptadecanoylphosphatidylethanolamine + 0.010648 Diisoheptadecanoylphosphatidylglycerol + 0.010648 Dianteisoheptadecanoylphosphatidylglycerol + 0.010648 Stearoylcardiolipin (B. subtilis) + 0.010648 Isoheptadecanoylcardiolipin (B. subtilis) + 0.010648 Anteisoheptadecanoylcardiolipin (B. subtilis) + Protein biosynthesis + DNA replication + RNA transcription → 40 ADP + 39.9969 Phosphate + 0.484586 PPi + 40 H+ + 0.00309647 Dimethylbenzimidazole + 0.00309647 Cobinamide + Biomass + 0.00309647 apo-ACP + 0.0250106 Peptidoglycan polymer (n-1 subunits)  (cytosol)

28. Teichoic acid (glucose substituted) export, EC 3.6.3.40
   Prenol-45n teichoic acid-glucose substituted + Peptidoglycan polymer (n-1 subunits) ⇌ H+ + Undecaprenylphosphate + glycerol teichoic acid (n=45), linked, glucose substituted  (cytosol)
   Genes: SL103_RS04370 and SL103_RS23635

29. Teichoic acid (unsubstituted) export, EC 3.6.3.40
   Prenol-45n teichoic acid + Peptidoglycan polymer (n-1 subunits) ⇌ H+ + Undecaprenylphosphate + glycerol teichoic acid (n=45), linked, unsubstituted  (cytosol)
   Genes: SL103_RS04370 and SL103_RS23635

30. Teichoic acid (D-alanine substituted) export, EC 3.6.3.40
   Prenol-45n teichoic acid-alanine substituted + Peptidoglycan polymer (n-1 subunits) ⇌ H+ + Undecaprenylphosphate + glycerol teichoic acid (n=45), linked, D-ala substituted  (cytosol)
   Genes: SL103_RS04370 and SL103_RS23635

31. Peptidoglycan subunit synthesis
   Undecaprenyl-diphospho-N-acetylmuramoyl--N-acetylglucosamine-L-ala-D-glu-meso-2-6-diaminopimeloyl-D-ala-D-ala + Peptidoglycan polymer (n-1 subunits) ⇌ Bactoprenyl diphosphate + Peptidoglycan polymer (n subunits)  (cytosol)
   Genes: SL103_RS35535 and SL103_RS30585 and SL103_RS29690 and SL103_RS04865 and SL103_RS33810 and SL103_RS04480

32. anteisoheptadecanoyl-CDPdiacylglycerol:sn-glycerol-3-phosphate 3-phosphatidyltransferase, EC 2.7.8.5
   Glycerol-3-phosphate + CDP-1,2-dianteisoheptadecanoylglycerol ⇌ CMP + Dianteisoheptadecanoylphosphatidylglycerophosphate  (cytosol)
   Genes: SL103_RS27330 and SL103_RS23650 and SL103_RS11900 and SL103_RS13735

33. anteisoheptadecanoyl-Phosphatidylglycerophosphate phosphohydrolase, EC 3.1.3.27
   H2O + Dianteisoheptadecanoylphosphatidylglycerophosphate → Phosphate + H+ + Dianteisoheptadecanoylphosphatidylglycerol  (cytosol)

34. anteisoheptadecanoyl-cardiolipin synthase
   2 Dianteisoheptadecanoylphosphatidylglycerol → Glycerol + Anteisoheptadecanoylcardiolipin (B. subtilis)  (cytosol)

35. anteisoheptadecanoyl-glycerol-3-phosphate O-acyltransferase, EC 2.3.1.15
   Glycerol-3-phosphate + fa12coa → CoA + 1-anteisoheptadecanoyl-sn-glycerol 3-phosphate  (cytosol)

36. 12-methyl-tetra-decanoyl-ACP:[acyl-carrier-protein] transferase, EC 2.3.1.0
   CoA + 2 H+ + 12-methyl-tetra-decanoyl-ACP ⇌ fa4coa + ACP  (cytosol)
   Genes: SL103_RS02935 and SL103_RS03125 and SL103_RS12485 and SL103_RS16490 and SL103_RS03120 and SL103_RS12490 and SL103_RS06970

37. anteisopentadecanoyl-1-acylglycerol-3-phosphate O-acyltransferase, EC 2.3.1.51
   fa4coa + 1-anteisopentadecanoyl-sn-glycerol 3-phosphate → CoA + H+ + 1,2-dianteisopentadecanoyl-sn-glycerol 3-phosphate  (cytosol)
   Genes: SL103_RS11680 and SL103_RS08165 and SL103_RS12685 and SL103_RS28055 and SL103_RS20660 and SL103_RS08655

38. anteisopentadecanoyl-phosphatidate cytidylyltransferase, EC 2.7.7.41
   CTP + 1,2-dianteisopentadecanoyl-sn-glycerol 3-phosphate ⇌ PPi + H+ + CDP-1,2-dianteisopentadecanoylglycerol  (cytosol)
   Genes: SL103_RS27775

39. anteisopentadecanoyl-CDPdiacylglycerol-serine O-phosphatidyltransferase, EC 2.7.8.8
   L-Serine + CDP-1,2-dianteisopentadecanoylglycerol → CMP + 2 H+ + Dianteisopentadecanoylphosphatidylserine  (cytosol)
   Genes: SL103_RS24390

40. anteisopentadecanoyl-phosphatidylserine decarboxylase, EC 4.1.1.65
   2 H+ + Dianteisopentadecanoylphosphatidylserine ⇌ CO2 + Dianteisopentadecanoylphosphatidylethanolamine  (cytosol)
   Genes: SL103_RS24385

41. anteisopentadecanoyl-CDPdiacylglycerol:sn-glycerol-3-phosphate 3-phosphatidyltransferase, EC 2.7.8.5
   Glycerol-3-phosphate + CDP-1,2-dianteisopentadecanoylglycerol ⇌ CMP + Dianteisopentadecanoylphosphatidylglycerophosphate  (cytosol)
   Genes: SL103_RS13735 and SL103_RS23650 and SL103_RS11900 and SL103_RS27330

42. 12-methyl-tridecanoyl-ACP:[acyl-carrier-protein] transferase, EC 2.3.1.0
   CoA + 2 H+ + 12-methyl-tridecanoyl-ACP ⇌ fa1coa + ACP  (cytosol)
   Genes: SL103_RS02935 and SL103_RS03125 and SL103_RS12485 and SL103_RS16490 and SL103_RS03120 and SL103_RS12490 and SL103_RS06970

43. isotetradecanoyl-1-acylglycerol-3-phosphate O-acyltransferase, EC 2.3.1.51
   fa1coa + 1-isotetradecanoyl-sn-glycerol 3-phosphate → CoA + H+ + 1,2-diisotetradecanoyl-sn-glycerol 3-phosphate  (cytosol)
   Genes: SL103_RS11680 and SL103_RS08165 and SL103_RS12685 and SL103_RS28055 and SL103_RS20660 and SL103_RS08655

44. isotetradecanoyl-phosphatidate cytidylyltransferase, EC 2.7.7.41
   CTP + 1,2-diisotetradecanoyl-sn-glycerol 3-phosphate ⇌ PPi + H+ + CDP-1,2-diisotetradecanoylglycerol  (cytosol)
   Genes: SL103_RS27775

45. isotetradecanoyl-CDPdiacylglycerol-serine O-phosphatidyltransferase, EC 2.7.8.8
   L-Serine + CDP-1,2-diisotetradecanoylglycerol → CMP + 2 H+ + Diisotetradecanoylphosphatidylserine  (cytosol)
   Genes: SL103_RS24390

46. isotetradecanoyl-phosphatidylserine decarboxylase, EC 4.1.1.65
   2 H+ + Diisotetradecanoylphosphatidylserine ⇌ CO2 + Diisotetradecanoylphosphatidylethanolamine  (cytosol)
   Genes: SL103_RS24385

47. isotetradecanoyl-CDPdiacylglycerol:sn-glycerol-3-phosphate 3-phosphatidyltransferase, EC 2.7.8.5
   Glycerol-3-phosphate + CDP-1,2-diisotetradecanoylglycerol ⇌ CMP + Diisotetradecanoylphosphatidylglycerophosphate  (cytosol)
   Genes: SL103_RS27330 and SL103_RS23650 and SL103_RS11900 and SL103_RS13735

48. 15-methyl-hexa-decanoyl-ACP:[acyl-carrier-protein] transferase, EC 2.3.1.0
   CoA + 2 H+ + 15-methyl-hexa-decanoyl-ACP ⇌ fa11coa + ACP  (cytosol)
   Genes: SL103_RS02935 and SL103_RS03125 and SL103_RS12485 and SL103_RS16490 and SL103_RS03120 and SL103_RS12490 and SL103_RS06970

49. isoheptadecanoyl-1-acylglycerol-3-phosphate O-acyltransferase, EC 2.3.1.51
   fa11coa + 1-isoheptadecanoyl-sn-glycerol 3-phosphate → CoA + H+ + 1,2-diisoheptadecanoyl-sn-glycerol 3-phosphate  (cytosol)
   Genes: SL103_RS11680 and SL103_RS08165 and SL103_RS12685 and SL103_RS28055 and SL103_RS20660 and SL103_RS08655

50. isoheptadecanoyl-phosphatidate cytidylyltransferase, EC 2.7.7.41
   CTP + 1,2-diisoheptadecanoyl-sn-glycerol 3-phosphate ⇌ PPi + H+ + CDP-1,2-diisoheptadecanoylglycerol  (cytosol)
   Genes: SL103_RS27775

51. isoheptadecanoyl-CDPdiacylglycerol-serine O-phosphatidyltransferase, EC 2.7.8.8
   L-Serine + CDP-1,2-diisoheptadecanoylglycerol → CMP + 2 H+ + Diisoheptadecanoylphosphatidylserine  (cytosol)
   Genes: SL103_RS24390

52. isoheptadecanoyl-phosphatidylserine decarboxylase, EC 4.1.1.65
   2 H+ + Diisoheptadecanoylphosphatidylserine ⇌ CO2 + Diisoheptadecanoylphosphatidylethanolamine  (cytosol)
   Genes: SL103_RS24385

53. isoheptadecanoyl-CDPdiacylglycerol:sn-glycerol-3-phosphate 3-phosphatidyltransferase, EC 2.7.8.5
   Glycerol-3-phosphate + CDP-1,2-diisoheptadecanoylglycerol ⇌ CMP + Diisoheptadecanoylphosphatidylglycerophosphate  (cytosol)
   Genes: SL103_RS13735 and SL103_RS23650 and SL103_RS11900 and SL103_RS27330

54. isoheptadecanoyl-Phosphatidylglycerophosphate phosphohydrolase, EC 3.1.3.27
   H2O + Diisoheptadecanoylphosphatidylglycerophosphate → Phosphate + H+ + Diisoheptadecanoylphosphatidylglycerol  (cytosol)

55. isoheptadecanoyl-cardiolipin synthase
   2 Diisoheptadecanoylphosphatidylglycerol → Glycerol + Isoheptadecanoylcardiolipin (B. subtilis)  (cytosol)

56. isoheptadecanoyl-glycerol-3-phosphate O-acyltransferase, EC 2.3.1.15
   Glycerol-3-phosphate + fa11coa → CoA + 1-isoheptadecanoyl-sn-glycerol 3-phosphate  (cytosol)

57. 3-methylbutanoyl-CoA:[acyl-carrier-protein] transferase, EC 2.3.1.0
   Isovaleryl-CoA + ACP ⇌ CoA + H+ + isovaleryl-ACP  (cytosol)
   Genes: SL103_RS02935 and SL103_RS03125 and SL103_RS12485 and SL103_RS16490 and SL103_RS03120 and SL103_RS12490 and SL103_RS06970

58. 3-methylbutanoyl-ACP:malonyl-[acyl-carrier-protein] C-acyltransferase (decarboxylating), EC 2.3.1.0
   Malonyl-acyl-carrierprotein- + isovaleryl-ACP → CO2 + ACP + 5-methyl-3-oxo-hexanoyl-ACP  (cytosol)
   Genes: SL103_RS22215 and SL103_RS17850 and SL103_RS29530 and SL103_RS06955 and SL103_RS02930 and SL103_RS17085 and SL103_RS00700 and SL103_RS21285 and SL103_RS06965

59. 5-methyl-3-oxo-hexanoyl-ACP:NADP+ oxidoreductase, EC 1.1.1.0
   NADPH + H+ + 5-methyl-3-oxo-hexanoyl-ACP ⇌ NADP + 5-methyl-3-hydroxy-hexanoyl-ACP  (cytosol)
   Genes: SL103_RS09795 and SL103_RS15380 and SL103_RS22520 and SL103_RS03620 and SL103_RS18390 and SL103_RS16680 and SL103_RS08355 and SL103_RS19330 and SL103_RS34675 and SL103_RS24320 and SL103_RS12435 and SL103_RS24535 and SL103_RS14715 and SL103_RS09995 and SL103_RS20130 and SL103_RS25285 and SL103_RS16770 and SL103_RS25880 and SL103_RS20525 and SL103_RS01600 and SL103_RS14080

60. 5-methyl-3-hydroxy-hexanoyl-ACP hydro-lyase, EC 4.2.1.0
   5-methyl-3-hydroxy-hexanoyl-ACP → H2O + 5-methyl-trans-hex-2-enoyl-ACP  (cytosol)

61. 5-methyl-trans-hex-2-enoyl-ACP:NADP+ oxidoreductase (A-specific), EC 1.3.1.0
   NADPH + H+ + 5-methyl-trans-hex-2-enoyl-ACP → NADP + 5-methyl-hexanoyl-ACP  (cytosol)
   Genes: SL103_RS29620 and SL103_RS11190

62. 5-methyl-hexanoyl-ACP:malonyl-[acyl-carrier-protein] C-acyltransferase (decarboxylating), EC 2.3.1.0
   Malonyl-acyl-carrierprotein- + 5-methyl-hexanoyl-ACP → CO2 + ACP + 7-methyl-3-oxo-octanoyl-ACP  (cytosol)
   Genes: SL103_RS22215 and SL103_RS17850 and SL103_RS29530 and SL103_RS06955 and SL103_RS02930 and SL103_RS17085 and SL103_RS00700 and SL103_RS21285 and SL103_RS06965

63. 7-methyl-3-oxo-octanoyl-ACP:NADP+ oxidoreductase, EC 1.1.1.0
   NADPH + H+ + 7-methyl-3-oxo-octanoyl-ACP ⇌ NADP + 7-methyl-3-hydroxy-octanoyl-ACP  (cytosol)
   Genes: SL103_RS09795 and SL103_RS03620 and SL103_RS15380 and SL103_RS22520 and SL103_RS18390 and SL103_RS16680 and SL103_RS08355 and SL103_RS19330 and SL103_RS34675 and SL103_RS12435 and SL103_RS24320 and SL103_RS24535 and SL103_RS09995 and SL103_RS20130 and SL103_RS25285 and SL103_RS14715 and SL103_RS16770 and SL103_RS25880 and SL103_RS20525 and SL103_RS01600 and SL103_RS14080

64. 7-methyl-3-hydroxy-octanoyl-ACP hydro-lyase, EC 4.2.1.0
   7-methyl-3-hydroxy-octanoyl-ACP → H2O + 7-methyl-trans-oct-2-enoyl-ACP  (cytosol)

65. 7-methyl-trans-oct-2-enoyl-ACP:NAD+ oxidoreductase (A-specific), EC 1.3.1.0
   NADH + H+ + 7-methyl-trans-oct-2-enoyl-ACP → NAD + 7-methyl-octanoyl-ACP  (cytosol)
   Genes: SL103_RS00650 and SL103_RS10120

66. 7-methyl-octanoyl-ACP:malonyl-[acyl-carrier-protein] C-acyltransferase (decarboxylating), EC 2.3.1.0
   Malonyl-acyl-carrierprotein- + 7-methyl-octanoyl-ACP → CO2 + ACP + 9-methyl-3-oxo-decanoyl-ACP  (cytosol)
   Genes: SL103_RS22215 and SL103_RS17850 and SL103_RS29530 and SL103_RS06955 and SL103_RS02930 and SL103_RS21285 and SL103_RS00700 and SL103_RS17085 and SL103_RS06965

67. 9-methyl-3-oxo-decanoyl-ACP:NADP+ oxidoreductase, EC 1.1.1.0
   NADPH + H+ + 9-methyl-3-oxo-decanoyl-ACP ⇌ NADP + 9-methyl-3-hydroxy-decanoyl-ACP  (cytosol)
   Genes: SL103_RS09795 and SL103_RS03620 and SL103_RS22520 and SL103_RS15380 and SL103_RS18390 and SL103_RS16680 and SL103_RS08355 and SL103_RS19330 and SL103_RS34675 and SL103_RS12435 and SL103_RS24320 and SL103_RS24535 and SL103_RS09995 and SL103_RS20130 and SL103_RS25285 and SL103_RS14715 and SL103_RS16770 and SL103_RS25880 and SL103_RS20525 and SL103_RS01600 and SL103_RS14080

68. 9-methyl-3-hydroxy-decanoyl-ACP hydro-lyase, EC 4.2.1.0
   9-methyl-3-hydroxy-decanoyl-ACP → H2O + 9-methyl-trans-dec-2-enoyl-ACP  (cytosol)

69. 9-methyl-trans-dec-2-enoyl-ACP:NAD+ oxidoreductase (A-specific), EC 1.3.1.0
   NADH + H+ + 9-methyl-trans-dec-2-enoyl-ACP → NAD + 9-methyl-decanoyl-ACP  (cytosol)
   Genes: SL103_RS00650 and SL103_RS10120

70. 9-methyl-decanoyl-ACP:malonyl-[acyl-carrier-protein] C-acyltransferase (decarboxylating), EC 2.3.1.0
   Malonyl-acyl-carrierprotein- + 9-methyl-decanoyl-ACP → CO2 + ACP + 11-methyl-3-oxo-dodecanoyl-ACP  (cytosol)
   Genes: SL103_RS22215 and SL103_RS17850 and SL103_RS29530 and SL103_RS06955 and SL103_RS02930 and SL103_RS00700 and SL103_RS17085 and SL103_RS21285 and SL103_RS06965

71. 11-methyl-3-oxo-dodecanoyl-ACP:NADP+ oxidoreductase, EC 1.1.1.0
   NADPH + H+ + 11-methyl-3-oxo-dodecanoyl-ACP ⇌ NADP + 11-methyl-3-hydroxy-dodecanoyl-ACP  (cytosol)
   Genes: SL103_RS09795 and SL103_RS03620 and SL103_RS15380 and SL103_RS22520 and SL103_RS18390 and SL103_RS16680 and SL103_RS08355 and SL103_RS19330 and SL103_RS34675 and SL103_RS12435 and SL103_RS24320 and SL103_RS24535 and SL103_RS09995 and SL103_RS20130 and SL103_RS25285 and SL103_RS14715 and SL103_RS16770 and SL103_RS25880 and SL103_RS20525 and SL103_RS01600 and SL103_RS14080

72. 11-methyl-3-hydroxy-dodecanoyl-ACP hydro-lyase, EC 4.2.1.0
   11-methyl-3-hydroxy-dodecanoyl-ACP → H2O + 11-methyl-trans-dodec-2-enoyl-ACP  (cytosol)

73. 11-methyl-trans-dodec-2-enoyl-ACP:NAD+ oxidoreductase (A-specific), EC 1.3.1.0
   NADH + H+ + 11-methyl-trans-dodec-2-enoyl-ACP → NAD + 11-methyl-dodecanoyl-ACP  (cytosol)
   Genes: SL103_RS00650 and SL103_RS10120

74. 11-methyl-dodecanoyl-ACP:malonyl-[acyl-carrier-protein] C-acyltransferase (decarboxylating), EC 2.3.1.0
   Malonyl-acyl-carrierprotein- + 11-methyl-dodecanoyl-ACP → CO2 + ACP + 13-methyl-3-oxo-tetra-decanoyl-ACP  (cytosol)
   Genes: SL103_RS22215 and SL103_RS17850 and SL103_RS29530 and SL103_RS06955 and SL103_RS02930 and SL103_RS00700 and SL103_RS17085 and SL103_RS21285 and SL103_RS06965

75. 13-methyl-3-oxo-tetra-decanoyl-ACP:NADP+ oxidoreductase, EC 1.1.1.0
   NADPH + H+ + 13-methyl-3-oxo-tetra-decanoyl-ACP ⇌ NADP + 13-methyl-3-hydroxy-tetra-decanoyl-ACP  (cytosol)
   Genes: SL103_RS09795 and SL103_RS03620 and SL103_RS15380 and SL103_RS22520 and SL103_RS18390 and SL103_RS16680 and SL103_RS08355 and SL103_RS19330 and SL103_RS34675 and SL103_RS12435 and SL103_RS24320 and SL103_RS24535 and SL103_RS09995 and SL103_RS20130 and SL103_RS25285 and SL103_RS14715 and SL103_RS16770 and SL103_RS25880 and SL103_RS20525 and SL103_RS01600 and SL103_RS14080

76. 13-methyl-3-hydroxy-tetra-decanoyl-ACP hydro-lyase, EC 4.2.1.0
   13-methyl-3-hydroxy-tetra-decanoyl-ACP → H2O + 13-methyl-trans-tetra-dec-2-enoyl-ACP  (cytosol)

77. 13-methyl-trans-tetra-dec-2-enoyl-ACP:NAD+ oxidoreductase (A-specific), EC 1.3.1.0
   NADH + H+ + 13-methyl-trans-tetra-dec-2-enoyl-ACP → NAD + 13-methyl-tetra-decanoyl-ACP  (cytosol)
   Genes: SL103_RS00650 and SL103_RS10120

78. 13-methyl-tetra-decanoyl-ACP:malonyl-[acyl-carrier-protein] C-acyltransferase (decarboxylating), EC 2.3.1.0
   Malonyl-acyl-carrierprotein- + 13-methyl-tetra-decanoyl-ACP → CO2 + ACP + 15-methyl-3-oxo-hexa-decanoyl-ACP  (cytosol)
   Genes: SL103_RS22215 and SL103_RS17850 and SL103_RS29530 and SL103_RS06955 and SL103_RS02930 and SL103_RS00700 and SL103_RS17085 and SL103_RS21285 and SL103_RS06965

79. 15-methyl-3-oxo-hexa-decanoyl-ACP:NADP+ oxidoreductase, EC 1.1.1.0
   NADPH + H+ + 15-methyl-3-oxo-hexa-decanoyl-ACP ⇌ NADP + 15-methyl-3-hydroxy-hexa-decanoyl-ACP  (cytosol)
   Genes: SL103_RS09795 and SL103_RS03620 and SL103_RS15380 and SL103_RS22520 and SL103_RS18390 and SL103_RS16680 and SL103_RS08355 and SL103_RS19330 and SL103_RS34675 and SL103_RS24320 and SL103_RS12435 and SL103_RS24535 and SL103_RS14715 and SL103_RS20130 and SL103_RS25285 and SL103_RS09995 and SL103_RS16770 and SL103_RS25880 and SL103_RS20525 and SL103_RS01600 and SL103_RS14080

80. 15-methyl-3-hydroxy-hexa-decanoyl-ACP hydro-lyase, EC 4.2.1.0
   15-methyl-3-hydroxy-hexa-decanoyl-ACP → H2O + 15-methyl-trans-hexa-dec-2-enoyl-ACP  (cytosol)

81. 15-methyl-trans-hexa-dec-2-enoyl-ACP:NADP+ oxidoreductase (A-specific), EC 1.3.1.0
   NADPH + H+ + 15-methyl-trans-hexa-dec-2-enoyl-ACP → NADP + 15-methyl-hexa-decanoyl-ACP  (cytosol)
   Genes: SL103_RS29620 and SL103_RS11190

82. 15-methyl-trans-hexa-dec-2-enoyl-ACP:NAD+ oxidoreductase (A-specific), EC 1.3.1.0
   NADH + H+ + 15-methyl-trans-hexa-dec-2-enoyl-ACP → NAD + 15-methyl-hexa-decanoyl-ACP  (cytosol)
   Genes: SL103_RS00650 and SL103_RS10120

83. 13-methyl-trans-tetra-dec-2-enoyl-ACP:NADP+ oxidoreductase (A-specific), EC 1.3.1.0
   NADPH + H+ + 13-methyl-trans-tetra-dec-2-enoyl-ACP → NADP + 13-methyl-tetra-decanoyl-ACP  (cytosol)
   Genes: SL103_RS29620 and SL103_RS11190

84. 11-methyl-trans-dodec-2-enoyl-ACP:NADP+ oxidoreductase (A-specific), EC 1.3.1.0
   NADPH + H+ + 11-methyl-trans-dodec-2-enoyl-ACP → NADP + 11-methyl-dodecanoyl-ACP  (cytosol)
   Genes: SL103_RS29620 and SL103_RS11190

85. 9-methyl-trans-dec-2-enoyl-ACP:NADP+ oxidoreductase (A-specific), EC 1.3.1.0
   NADPH + H+ + 9-methyl-trans-dec-2-enoyl-ACP → NADP + 9-methyl-decanoyl-ACP  (cytosol)
   Genes: SL103_RS29620 and SL103_RS11190

86. 7-methyl-trans-oct-2-enoyl-ACP:NADP+ oxidoreductase (A-specific), EC 1.3.1.0
   NADPH + H+ + 7-methyl-trans-oct-2-enoyl-ACP → NADP + 7-methyl-octanoyl-ACP  (cytosol)
   Genes: SL103_RS29620 and SL103_RS11190

87. 5-methyl-trans-hex-2-enoyl-ACP:NAD+ oxidoreductase (A-specific), EC 1.3.1.0
   NADH + H+ + 5-methyl-trans-hex-2-enoyl-ACP → NAD + 5-methyl-hexanoyl-ACP  (cytosol)
   Genes: SL103_RS00650 and SL103_RS10120

88. 4-methyl-3-oxo-pentanoyl-ACP:NADP+ oxidoreductase, EC 1.1.1.0
   NADPH + H+ + 4-methyl-3-oxo-pentanoyl-ACP ⇌ NADP + 4-methyl-3-hydroxy-pentanoyl-ACP  (cytosol)
   Genes: SL103_RS09795 and SL103_RS15380 and SL103_RS22520 and SL103_RS03620 and SL103_RS18390 and SL103_RS16680 and SL103_RS08355 and SL103_RS19330 and SL103_RS34675 and SL103_RS24320 and SL103_RS12435 and SL103_RS24535 and SL103_RS14715 and SL103_RS09995 and SL103_RS20130 and SL103_RS25285 and SL103_RS16770 and SL103_RS25880 and SL103_RS20525 and SL103_RS01600 and SL103_RS14080

89. 4-methyl-3-oxo-hexanoyl-ACP:NADP+ oxidoreductase, EC 1.1.1.0
   NADPH + H+ + 4-methyl-3-oxo-hexanoyl-ACP ⇌ NADP + 4-methyl-3-hydroxy-hexanoyl-ACP  (cytosol)
   Genes: SL103_RS09795 and SL103_RS03620 and SL103_RS15380 and SL103_RS22520 and SL103_RS18390 and SL103_RS16680 and SL103_RS08355 and SL103_RS19330 and SL103_RS34675 and SL103_RS24320 and SL103_RS12435 and SL103_RS24535 and SL103_RS14715 and SL103_RS20130 and SL103_RS25285 and SL103_RS09995 and SL103_RS16770 and SL103_RS25880 and SL103_RS20525 and SL103_RS01600 and SL103_RS14080

90. 4-methyl-3-hydroxy-hexanoyl-ACP hydro-lyase, EC 4.2.1.0
   4-methyl-3-hydroxy-hexanoyl-ACP → H2O + 4-methyl-trans-hex-2-enoyl-ACP  (cytosol)

91. 4-methyl-trans-hex-2-enoyl-ACP:NADP+ oxidoreductase (A-specific), EC 1.3.1.0
   NADPH + H+ + 4-methyl-trans-hex-2-enoyl-ACP → NADP + 4-methyl-hexanoyl-ACP  (cytosol)
   Genes: SL103_RS29620 and SL103_RS11190

92. 4-methyl-hexanoyl-ACP:malonyl-[acyl-carrier-protein] C-acyltransferase (decarboxylating), EC 2.3.1.0
   Malonyl-acyl-carrierprotein- + 4-methyl-hexanoyl-ACP → CO2 + ACP + 6-methyl-3-oxo-octanoyl-ACP  (cytosol)
   Genes: SL103_RS22215 and SL103_RS17850 and SL103_RS29530 and SL103_RS06955 and SL103_RS02930 and SL103_RS21285 and SL103_RS00700 and SL103_RS17085 and SL103_RS06965

93. 6-methyl-3-oxo-octanoyl-ACP:NADP+ oxidoreductase, EC 1.1.1.0
   NADPH + H+ + 6-methyl-3-oxo-octanoyl-ACP ⇌ NADP + 6-methyl-3-hydroxy-octanoyl-ACP  (cytosol)
   Genes: SL103_RS09795 and SL103_RS15380 and SL103_RS22520 and SL103_RS03620 and SL103_RS18390 and SL103_RS16680 and SL103_RS08355 and SL103_RS19330 and SL103_RS34675 and SL103_RS12435 and SL103_RS24320 and SL103_RS24535 and SL103_RS09995 and SL103_RS14715 and SL103_RS20130 and SL103_RS25285 and SL103_RS16770 and SL103_RS25880 and SL103_RS20525 and SL103_RS01600 and SL103_RS14080

94. 6-methyl-3-hydroxy-octanoyl-ACP hydro-lyase, EC 4.2.1.0
   6-methyl-3-hydroxy-octanoyl-ACP → H2O + 6-methyl-trans-oct-2-enoyl-ACP  (cytosol)

95. 6-methyl-trans-oct-2-enoyl-ACP:NAD+ oxidoreductase (A-specific), EC 1.3.1.0
   NADH + H+ + 6-methyl-trans-oct-2-enoyl-ACP → NAD + 6-methyl-octanoyl-ACP  (cytosol)
   Genes: SL103_RS00650 and SL103_RS10120

96. 6-methyl-octanoyl-ACP:malonyl-[acyl-carrier-protein] C-acyltransferase (decarboxylating), EC 2.3.1.0
   Malonyl-acyl-carrierprotein- + 6-methyl-octanoyl-ACP → CO2 + ACP + 8-methyl-3-oxo-decanoyl-ACP  (cytosol)
   Genes: SL103_RS22215 and SL103_RS17850 and SL103_RS29530 and SL103_RS06955 and SL103_RS02930 and SL103_RS21285 and SL103_RS17085 and SL103_RS00700 and SL103_RS06965

97. 8-methyl-3-oxo-decanoyl-ACP:NADP+ oxidoreductase, EC 1.1.1.0
   NADPH + H+ + 8-methyl-3-oxo-decanoyl-ACP ⇌ NADP + 8-methyl-3-hydroxy-decanoyl-ACP  (cytosol)
   Genes: SL103_RS09795 and SL103_RS15380 and SL103_RS22520 and SL103_RS03620 and SL103_RS18390 and SL103_RS16680 and SL103_RS08355 and SL103_RS19330 and SL103_RS34675 and SL103_RS12435 and SL103_RS24320 and SL103_RS24535 and SL103_RS14715 and SL103_RS09995 and SL103_RS25285 and SL103_RS20130 and SL103_RS16770 and SL103_RS25880 and SL103_RS20525 and SL103_RS01600 and SL103_RS14080

98. 8-methyl-3-hydroxy-decanoyl-ACP hydro-lyase, EC 4.2.1.0
   8-methyl-3-hydroxy-decanoyl-ACP → H2O + 8-methyl-trans-dec-2-enoyl-ACP  (cytosol)

99. 8-methyl-trans-dec-2-enoyl-ACP:NAD+ oxidoreductase (A-specific), EC 1.3.1.0
   NADH + H+ + 8-methyl-trans-dec-2-enoyl-ACP → NAD + 8-methyl-decanoyl-ACP  (cytosol)
   Genes: SL103_RS00650 and SL103_RS10120

100. 8-methyl-decanoyl-ACP:malonyl-[acyl-carrier-protein] C-acyltransferase (decarboxylating), EC 2.3.1.0
   Malonyl-acyl-carrierprotein- + 8-methyl-decanoyl-ACP → CO2 + ACP + 10-methyl-3-oxo-dodecanoyl-ACP  (cytosol)
   Genes: SL103_RS22215 and SL103_RS17850 and SL103_RS29530 and SL103_RS06955 and SL103_RS02930 and SL103_RS17085 and SL103_RS00700 and SL103_RS21285 and SL103_RS06965

101. 10-methyl-3-oxo-dodecanoyl-ACP:NADP+ oxidoreductase, EC 1.1.1.0
   NADPH + H+ + 10-methyl-3-oxo-dodecanoyl-ACP ⇌ NADP + 10-methyl-3-hydroxy-dodecanoyl-ACP  (cytosol)
   Genes: SL103_RS09795 and SL103_RS03620 and SL103_RS15380 and SL103_RS22520 and SL103_RS18390 and SL103_RS16680 and SL103_RS08355 and SL103_RS19330 and SL103_RS34675 and SL103_RS12435 and SL103_RS24320 and SL103_RS24535 and SL103_RS14715 and SL103_RS20130 and SL103_RS25285 and SL103_RS09995 and SL103_RS16770 and SL103_RS25880 and SL103_RS20525 and SL103_RS01600 and SL103_RS14080

102. 10-methyl-3-hydroxy-dodecanoyl-ACP hydro-lyase, EC 4.2.1.0
   10-methyl-3-hydroxy-dodecanoyl-ACP → H2O + 10-methyl-trans-dodec-2-enoyl-ACP  (cytosol)

103. 10-methyl-trans-dodec-2-enoyl-ACP:NADP+ oxidoreductase (A-specific), EC 1.3.1.0
   NADPH + H+ + 10-methyl-trans-dodec-2-enoyl-ACP → NADP + 10-methyl-dodecanoyl-ACP  (cytosol)
   Genes: SL103_RS29620 and SL103_RS11190

104. 10-methyl-dodecanoyl-ACP:malonyl-[acyl-carrier-protein] C-acyltransferase (decarboxylating), EC 2.3.1.0
   Malonyl-acyl-carrierprotein- + 10-methyl-dodecanoyl-ACP → CO2 + ACP + 12-methyl-3-oxo-tetra-decanoyl-ACP  (cytosol)
   Genes: SL103_RS22215 and SL103_RS17850 and SL103_RS29530 and SL103_RS06955 and SL103_RS02930 and SL103_RS00700 and SL103_RS17085 and SL103_RS21285 and SL103_RS06965

105. 12-methyl-3-oxo-tetra-decanoyl-ACP:NADP+ oxidoreductase, EC 1.1.1.0
   NADPH + H+ + 12-methyl-3-oxo-tetra-decanoyl-ACP ⇌ NADP + 12-methyl-3-hydroxy-tetra-decanoyl-ACP  (cytosol)
   Genes: SL103_RS09795 and SL103_RS03620 and SL103_RS15380 and SL103_RS22520 and SL103_RS18390 and SL103_RS16680 and SL103_RS08355 and SL103_RS19330 and SL103_RS34675 and SL103_RS24320 and SL103_RS12435 and SL103_RS24535 and SL103_RS09995 and SL103_RS20130 and SL103_RS25285 and SL103_RS14715 and SL103_RS16770 and SL103_RS25880 and SL103_RS20525 and SL103_RS01600 and SL103_RS14080

106. 12-methyl-3-hydroxy-tetra-decanoyl-ACP hydro-lyase, EC 4.2.1.0
   12-methyl-3-hydroxy-tetra-decanoyl-ACP → H2O + 12-methyl-trans-tetra-dec-2-enoyl-ACP  (cytosol)

107. 12-methyl-trans-tetra-dec-2-enoyl-ACP:NAD+ oxidoreductase (A-specific), EC 1.3.1.0
   NADH + H+ + 12-methyl-trans-tetra-dec-2-enoyl-ACP → NAD + 12-methyl-tetra-decanoyl-ACP  (cytosol)
   Genes: SL103_RS00650 and SL103_RS10120

108. 12-methyl-tetra-decanoyl-ACP:malonyl-[acyl-carrier-protein] C-acyltransferase (decarboxylating), EC 2.3.1.0
   Malonyl-acyl-carrierprotein- + 12-methyl-tetra-decanoyl-ACP → CO2 + ACP + 14-methyl-3-oxo-hexa-decanoyl-ACP  (cytosol)
   Genes: SL103_RS22215 and SL103_RS17850 and SL103_RS29530 and SL103_RS06955 and SL103_RS02930 and SL103_RS00700 and SL103_RS17085 and SL103_RS21285 and SL103_RS06965

109. 14-methyl-3-oxo-hexa-decanoyl-ACP:NADP+ oxidoreductase, EC 1.1.1.0
   NADPH + H+ + 14-methyl-3-oxo-hexa-decanoyl-ACP ⇌ NADP + 14-methyl-3-hydroxy-hexa-decanoyl-ACP  (cytosol)
   Genes: SL103_RS09795 and SL103_RS03620 and SL103_RS22520 and SL103_RS15380 and SL103_RS18390 and SL103_RS16680 and SL103_RS08355 and SL103_RS19330 and SL103_RS34675 and SL103_RS12435 and SL103_RS24320 and SL103_RS24535 and SL103_RS14715 and SL103_RS20130 and SL103_RS25285 and SL103_RS09995 and SL103_RS16770 and SL103_RS25880 and SL103_RS20525 and SL103_RS01600 and SL103_RS14080